One subsystem of KBase model GCF_000723465.1, a genome-scale metabolic model of Ruminococcus bicirculans (ex Wegman et al. 2014): 10 reactions and 7 genes.
The model file names no subsystems; reactions are grouped by the subsystem or pathway that their identifiers have in BiGG, VMH, KEGG or MetaCyc, so a group may be only a fragment of its pathway.

- NADP + 2-C-methyl-D-erythritol4-phosphate <=> NADPH + H+ + 1-deoxy-D-xylulose5-phosphate in the cytosol. 1-Deoxy-D-xylulose-5-phosphate isomeroreductase (EC 1.1.1.267), encoded by RBI_RS10685. KEGG R05688.
- CTP + 2-C-methyl-D-erythritol4-phosphate <=> PPi + 4--cytidine5-diphospho-2-C-methyl-D-erythritol in the cytosol. CTP: 2-C-Methyl-D-erythritol 4-phosphate cytidylyltransferase (EC 2.7.7.60), encoded by RBI_RS05805 and RBI_RS10110. KEGG R05633.
- ATP + 4--cytidine5-diphospho-2-C-methyl-D-erythritol <=> ADP + H+ + 2-phospho-4--cytidine5-diphospho-2-C-methyl-D-erythritol in the cytosol. ATP:4-(Cytidine 5'-diphospho)-2-C-methyl-D-erythritol 2-phosphotransferase (EC 2.7.1.148), encoded by RBI_RS10970. KEGG R05634.
- 2-phospho-4--cytidine5-diphospho-2-C-methyl-D-erythritol <=> CMP + 2-C-methyl-D-erythritol2-4-cyclodiphosphate in the cytosol. 2-Phospho-4-(cytidine 5'-diphospho)-2-C-methyl-D-erythritol CMP-lyase (cyclizing) (EC 4.6.1.12), encoded by RBI_RS10990. KEGG R05637.
- NADH + H+ + 1-Hydroxy-2-methyl-2-butenyl 4-diphosphate => H2O + NAD + Isopentenyldiphosphate in the cytosol. isopentenyl-diphosphate:NAD+ oxidoreductase (EC 1.17.1.2), no gene assigned. KEGG R08209.
- Isopentenyldiphosphate + DMAPP => PPi + H+ + Geranyldiphosphate in the cytosol. Dimethylallyl-diphosphate:isopentenyl-diphosphate (EC 2.5.1.1), encoded by RBI_RS06850. KEGG R01658.
- Isopentenyldiphosphate + Geranyldiphosphate => PPi + H+ + Farnesyldiphosphate in the cytosol. Geranyl-diphosphate:isopentenyl-diphosphate geranyltrans-transferase (EC 2.5.1.10), encoded by RBI_RS06850. KEGG R02003.
- 8 Isopentenyldiphosphate + Farnesyldiphosphate <=> 8 PPi + 8 H+ + Bactoprenyl diphosphate in the cytosol. Undecaprenyl diphosphate synthase (EC 2.5.1.31), encoded by RBI_RS10675.
- 3 Isopentenyldiphosphate + Farnesyldiphosphate => 3 PPi + 3 H+ + all-trans-Hexaprenyl diphosphate in the cytosol. (2E,6E)-farnesyl-diphosphate:isopentenyl-diphosphate farnesyltranstransferase (adding 3 isopentenyl units) (EC 2.5.1.83), no gene assigned. KEGG R09245.
- NADH + H+ + 1-Hydroxy-2-methyl-2-butenyl 4-diphosphate => H2O + NAD + DMAPP in the cytosol. 1-hydroxy-2-methyl-2-(E)-butenyl 4-diphosphate reductase (dmpp) (EC 1.17.1.2), no gene assigned. KEGG R08210.

Genes: RBI_RS10685, RBI_RS10990, RBI_RS10970, RBI_RS05805, RBI_RS10110, RBI_RS06850, RBI_RS10675

Subsystem: Terpenoid backbone biosynthesis